One subsystem of Lactobacillus plantarum strain Lp813 (Tjmoutinho/Lactobacillus), a genome-scale metabolic model of Lactiplantibacillus plantarum: 4 reactions and 10 genes.
The model file names no subsystems; reactions are grouped by the subsystem or pathway that their identifiers have in BiGG, VMH, KEGG or MetaCyc, so a group may be only a fragment of its pathway.

1. ATP:glycerol 3-phosphotransferase, EC 2.7.1.30
   ATP + Glycerol <-> ADP + H+ + Glycerol-3-phosphate  (cytosol)
   Genes: 1590_._485_._peg_._1427 or 1590_._485_._peg_._2187

2. Glycerol:NAD+ oxidoreductase, EC 1.1.1.-, 1.1.1.1, 1.1.1.21
   NAD + Glycerol <-> NADH + H+ + D-Glyceraldehyde  (cytosol)
   Genes: 1590_._485_._peg_._1125 or 1590_._485_._peg_._2150 or 1590_._485_._peg_._2715 or 1590_._485_._peg_._3232 or 1590_._485_._peg_._3550 or 1590_._485_._peg_._896

3. D-Glyceraldehyde:NAD+ oxidoreductase, EC 1.2.1.3
   H2O + NAD + D-Glyceraldehyde -> NADH + 2 H+ + Glycerate  (cytosol)
   Genes: 1590_._485_._peg_._2194

4. propane-1,3-diol:NAD+ 1-oxidoreductase, EC 1.1.1.202
   NAD + 1,3-Propanediol <-> NADH + H+ + 3-Hydroxypropanal  (cytosol)
   Genes: 1590_._485_._peg_._897 or 1590_._485_._peg_._897

Genes: 1590_._485_._peg_._1427, 1590_._485_._peg_._2187, 1590_._485_._peg_._1125, 1590_._485_._peg_._2150, 1590_._485_._peg_._2715, 1590_._485_._peg_._3232, 1590_._485_._peg_._3550, 1590_._485_._peg_._896, 1590_._485_._peg_._897, 1590_._485_._peg_._2194

Subsystem: Glycerolipid metabolism